Metabolic pathways - Pseudomonas fragi (part 6 of 9)
KEGG pathway pfz01100
Organism: Pseudomonas fragi (Prokaryotes > Bacteria > other Gammaproteobacteria > Pseudomonas)
The steps and any description are KEGG's general ones. This genome's genes are matched to them by orthology.
Only part of this genome's gene assignments is listed here.

GDP-DDmanHep biosynthesis, sedoheptulose-7P => GDP-DDmanHep (module M01028, partly present)
Step 3: D-glycero-alpha-D-manno-Heptose 1,7-bisphosphate <=> D-glycero-alpha-D-manno-Heptose 1-phosphate. D-glycero-alpha-D-manno-Heptose 1,7-bisphosphate + H2O <=> D-glycero-alpha-D-manno-Heptose 1-phosphate + Orthophosphate (R09771, EC 3.1.3.83). Catalysed by D-glycero-D-manno-heptose 1,7-bisphosphate phosphatase: AV641_00040.
Step 4: D-glycero-alpha-D-manno-Heptose 1-phosphate <=> GDP-D-glycero-alpha-D-manno-heptose. Reaction R09772.

Dimethylsulfoniopropionate (DMSP) degradation, demethylation pathway, DMSP => methanethiol (module M00990, partly present)
Step 1: S,S-Dimethyl-beta-propiothetin <=> 3-(Methylthio)propanoate. Reaction R10333.
Step 2: 3-(Methylthio)propanoate <=> 3-(Methylthio)propanoyl-CoA. ATP + 3-(Methylthio)propanoate + CoA <=> AMP + Diphosphate + 3-(Methylthio)propanoyl-CoA (R10820, EC 6.2.1.44). Catalysed by 3-(methylthio)propionyl---CoA ligase: AV641_12080.
Step 3: 3-(Methylthio)propanoyl-CoA <=> 3-(Methylthio)acryloyl-CoA. 3-(Methylthio)propanoyl-CoA + Acceptor <=> 3-(Methylthio)acryloyl-CoA + Reduced acceptor (R11130, EC 1.3.99.41). Catalysed by 3-(methylsulfanyl)propanoyl-CoA dehydrogenase: AV641_02035, AV641_02040, AV641_11855.
Step 4: 3-(Methylthio)acryloyl-CoA <=> Methanethiol + Acetaldehyde. Reaction R10936.

Further reactions
- 3-Hydroxypropionyl-CoA <=> Propenoyl-CoA. 3-Hydroxypropionyl-CoA <=> Propenoyl-CoA + H2O (R03045, EC 4.2.1.17). Catalysed by enoyl-CoA hydratase: AV641_09700, AV641_10595, AV641_14295; 3-hydroxyacyl-CoA dehydrogenase / enoyl-CoA hydratase / 3-hydroxybutyryl-CoA epimerase / enoyl-CoA isomerase: fadB.
- 2-Hydroxy-2,4-pentadienoate <=> 4-Hydroxy-2-oxopentanoate. 2-Hydroxy-2,4-pentadienoate + H2O <=> 4-Hydroxy-2-oxopentanoate (R02601, EC 4.2.1.80). Catalysed by 2-oxopent-4-enoate/cis-2-oxohex-4-enoate hydratase: AV641_10535.
- 4-Hydroxy-2-oxopentanoate <=> Pyruvate + Acetaldehyde. Acetaldehyde + Pyruvate <=> 4-Hydroxy-2-oxopentanoate (R00750, EC 4.1.3.39). Catalysed by 4-hydroxy-2-oxovalerate/4-hydroxy-2-oxohexanoate aldolase: AV641_10525.
- Acetaldehyde <=> Acetyl-CoA. Acetaldehyde + CoA + NAD+ <=> Acetyl-CoA + NADH + H+ (R00228, EC 1.2.1.10). Catalysed by acetaldehyde/propanal dehydrogenase: AV641_10530.
- 2-Hydroxy-cis-hex-2,4-dienoate <=> 4-Hydroxy-2-oxohexanoic acid. 2-Hydroxy-cis-hex-2,4-dienoate + H2O <=> 4-Hydroxy-2-oxohexanoic acid (R05864, EC 4.2.1.132). Catalysed by 2-oxopent-4-enoate/cis-2-oxohex-4-enoate hydratase: AV641_10535.
- 4-Hydroxy-2-oxohexanoic acid <=> Pyruvate + Propanal. Propanal + Pyruvate <=> 4-Hydroxy-2-oxohexanoic acid (R05298, EC 4.1.3.43). Catalysed by 4-hydroxy-2-oxovalerate/4-hydroxy-2-oxohexanoate aldolase: AV641_10525.
- Propanal <=> Propanoyl-CoA. Propanal + NAD+ + CoA <=> Propanoyl-CoA + NADH + H+ (R09097, EC 1.2.1.87). Catalysed by acetaldehyde/propanal dehydrogenase: AV641_10530.
- 3-Oxo-OPC8-CoA <=> OPC6-CoA. OPC6-CoA + Acetyl-CoA <=> CoA + 3-Oxo-OPC8-CoA (R07891, EC 2.3.1.16). Catalysed by acetyl-CoA acyltransferase: fadA.
- 3-Oxo-OPC6-CoA <=> OPC4-CoA. OPC4-CoA + Acetyl-CoA <=> CoA + 3-Oxo-OPC6-CoA (R07895, EC 2.3.1.16). Catalysed by acetyl-CoA acyltransferase: fadA.
- 3-Oxo-OPC4-CoA <=> (+)-7-Isojasmonic acid CoA. (+)-7-Isojasmonic acid CoA + Acetyl-CoA <=> CoA + 3-Oxo-OPC4-CoA (R07899, EC 2.3.1.16). Catalysed by acetyl-CoA acyltransferase: fadA.
- (R)-3-Hydroxybutanoyl-CoA <=> Crotonoyl-CoA. (R)-3-Hydroxybutanoyl-CoA <=> Crotonoyl-CoA + H2O (R03027, EC 4.2.1.55). Catalysed by 3-hydroxybutyryl-CoA dehydratase: AV641_11730, AV641_17410.
- 2-Oxoglutarate <=> L-Glutamate. L-Glutamate + NADP+ + H2O <=> 2-Oxoglutarate + Ammonia + NADPH + H+ (R00248, EC 1.4.1.13, 1.4.1.4). Catalysed by glutamate dehydrogenase (NADP+): AV641_03525; glutamate synthase (NADPH) large chain: gltB (AV641_21225); glutamate synthase (NADPH) small chain: AV641_21220.
- 5'-Methylthioadenosine <=> S-Methyl-5-thio-D-ribose 1-phosphate. 5'-Methylthioadenosine + Orthophosphate <=> Adenine + S-Methyl-5-thio-D-ribose 1-phosphate (R01402, EC 2.4.2.28). Catalysed by purine-nucleoside/S-methyl-5'-thioadenosine phosphorylase / adenosine deaminase: AV641_03695.
- S-Methyl-5-thio-D-ribose 1-phosphate <=> S-Methyl-5-thio-D-ribulose 1-phosphate (R04420, EC 5.3.1.23). Catalysed by methylthioribose-1-phosphate isomerase: AV641_08135.
- 2-Hydroxy-3-keto-5-methylthiopentenyl-1-phosphate <=> 1,2-Dihydroxy-5-(methylthio)pent-1-en-3-one. 2-Hydroxy-3-keto-5-methylthiopentenyl-1-phosphate + H2O <=> 1,2-Dihydroxy-5-(methylthio)pent-1-en-3-one + Orthophosphate (R07394, EC 3.1.3.87). Catalysed by 2-hydroxy-3-keto-5-methylthiopentenyl-1-phosphate phosphatase: AV641_04960.
- 1,2-Dihydroxy-5-(methylthio)pent-1-en-3-one <=> 4-Methylthio-2-oxobutanoic acid. 1,2-Dihydroxy-5-(methylthio)pent-1-en-3-one + Oxygen <=> 4-Methylthio-2-oxobutanoic acid + Formate (R07364, EC 1.13.11.54). Catalysed by 1,2-dihydroxy-3-keto-5-methylthiopentene dioxygenase: AV641_14970.
- 4-Methylthio-2-oxobutanoic acid <=> L-Methionine. 4-Methylthio-2-oxobutanoic acid + L-Glutamate <=> L-Methionine + 2-Oxoglutarate (R07396, EC 2.6.1.57). Catalysed by aromatic-amino-acid transaminase: AV641_13820.
- trans-Anhydromevalonate 5-phosphate <=> Isopentenyl phosphate. trans-Anhydromevalonate 5-phosphate <=> Isopentenyl phosphate + CO2 (R12895, EC 4.1.1.126). Catalysed by flavin prenyltransferase: AV641_02890.
- 1,4-Dihydroxy-2-naphthoyl-CoA <=> 1,4-Dihydroxy-2-naphthoate. 1,4-Dihydroxy-2-naphthoyl-CoA + H2O <=> 1,4-Dihydroxy-2-naphthoate + CoA (R07262, EC 3.1.2.28). Catalysed by 1,4-dihydroxy-2-naphthoyl-CoA hydrolase: AV641_15875.
- L-Lysine <=> D-Lysine (R00460, EC 5.1.1.10). Catalysed by amino-acid racemase: AV641_12985.
- Delta1-Piperideine-2-carboxylate <=> L-Pipecolate. L-Pipecolate + NADP+ <=> Delta1-Piperideine-2-carboxylate + NADPH + H+ (R02203, EC 1.5.1.21). Catalysed by delta1-piperideine-2-carboxylate reductase: AV641_10885, AV641_13400.
- Hydroxypyruvate <=> D-Glycerate. D-Glycerate + NAD+ <=> Hydroxypyruvate + NADH + H+ (R01388, EC 1.1.1.29, 1.1.1.81). Catalysed by glycerate dehydrogenase: AV641_04005; glyoxylate/hydroxypyruvate/2-ketogluconate reductase: AV641_18620.
- D-Glycerate <=> 2-Phospho-D-glycerate. D-Glycerate + ATP <=> 2-Phospho-D-glycerate + ADP (R08572, EC 2.7.1.165). Catalysed by glycerate 2-kinase: AV641_11600.
- 2-Phosphoglycolate <=> Glycolate. 2-Phosphoglycolate + H2O <=> Glycolate + Orthophosphate (R01334, EC 3.1.3.18). Catalysed by phosphoglycolate phosphatase: AV641_00185, AV641_02320, AV641_06565.
- Glycolate + Oxygen <=> Glyoxylate + Hydrogen peroxide (R00475, EC 1.1.3.15). Catalysed by glycolate dehydrogenase FAD-linked subunit: AV641_09835.
- Hydroxypyruvate <=> D-Glycerate. D-Glycerate + NADP+ <=> Hydroxypyruvate + NADPH + H+ (R01392, EC 1.1.1.79, 1.1.1.81). Catalysed by glyoxylate/hydroxypyruvate/2-ketogluconate reductase: AV641_18620.
- Uridine <=> alpha-D-Ribose 1-phosphate. Uridine + Orthophosphate <=> Uracil + alpha-D-Ribose 1-phosphate (R01876, EC 2.4.2.2). Catalysed by purine/pyrimidine-nucleoside phosphorylase: AV641_08505.
- D-Ribulose 1-phosphate <=> Glycerone phosphate. D-Ribulose 1-phosphate <=> Glycerone phosphate + Glycolaldehyde (R12696, EC 4.1.2.17). Catalysed by L-fuculose-phosphate aldolase: AV641_16800.
- Demethylmenaquinol <=> Menaquinol. Demethylmenaquinol + S-Adenosyl-L-methionine <=> Menaquinol + S-Adenosyl-L-homocysteine (R09736, EC 2.1.1.163). Catalysed by demethylmenaquinone methyltransferase / 2-methoxy-6-polyprenyl-1,4-benzoquinol methylase: ubiE.
- D-Xylulose <=> D-Xylulose 5-phosphate. ATP + D-Xylulose <=> ADP + D-Xylulose 5-phosphate (R01639, EC 2.7.1.17). Catalysed by xylulokinase: AV641_11335.
- trans-Cinnamate <=> cis-3-(3-Carboxyethenyl)-3,5-cyclohexadiene-1,2-diol. trans-Cinnamate + Oxygen + NADH + H+ <=> cis-3-(3-Carboxyethenyl)-3,5-cyclohexadiene-1,2-diol + NAD+ (R06783, EC 1.14.12.19). Catalysed by 3-phenylpropionate/trans-cinnamate dioxygenase ferredoxin reductase component: AV641_10000.
- 5-Carboxy-2-pentenoyl-CoA <=> (3S)-3-Hydroxyadipyl-CoA. 5-Carboxy-2-pentenoyl-CoA + H2O <=> (3S)-3-Hydroxyadipyl-CoA (R06942, EC 4.2.1.17). Catalysed by enoyl-CoA hydratase: AV641_09700, AV641_10595, AV641_14295; 3-hydroxyacyl-CoA dehydrogenase / enoyl-CoA hydratase / 3-hydroxybutyryl-CoA epimerase / enoyl-CoA isomerase: fadB.
- (3S)-3-Hydroxyadipyl-CoA <=> 3-Oxoadipyl-CoA. (3S)-3-Hydroxyadipyl-CoA + NAD+ <=> 3-Oxoadipyl-CoA + NADH + H+ (R06941, EC 1.1.1.157, 1.1.1.35). Catalysed by 3-hydroxybutyryl-CoA dehydrogenase: AV641_13035; 3-hydroxyacyl-CoA dehydrogenase / enoyl-CoA hydratase / 3-hydroxybutyryl-CoA epimerase / enoyl-CoA isomerase: fadB.
- 3-Oxoadipyl-CoA <=> Succinyl-CoA. Succinyl-CoA + Acetyl-CoA <=> CoA + 3-Oxoadipyl-CoA (R00829, EC 2.3.1.16). Catalysed by acetyl-CoA acyltransferase: fadA.
- Coproporphyrin III <=> Fe-coproporphyrin III. Fe-coproporphyrin III + 2 H+ <=> Coproporphyrin III + Fe2+ (R11329, EC 4.99.1.9). Catalysed by protoporphyrin/coproporphyrin ferrochelatase: AV641_19045.
- Oxaloacetate <=> L-Aspartate. L-Aspartate + 2-Oxoglutarate <=> Oxaloacetate + L-Glutamate (R00355, EC 2.6.1.1). Catalysed by aspartate aminotransferase: AV641_11215; aspartate aminotransferase: AV641_15490.
- Pyruvate <=> L-Alanine. L-Alanine + 2-Oxoglutarate <=> Pyruvate + L-Glutamate (R00258, EC 2.6.1.2). Catalysed by alanine-synthesizing transaminase: AV641_06895.
- N-Acetyl-L-citrulline <=> L-Citrulline. N-Acetyl-L-citrulline + H2O <=> Acetate + L-Citrulline (R09107, EC 3.5.1.16). Catalysed by acetylornithine deacetylase: AV641_21530.
- Indoleglycerol phosphate <=> Indole. Indoleglycerol phosphate <=> Indole + D-Glyceraldehyde 3-phosphate (R02340, EC 4.2.1.20). Catalysed by tryptophan synthase alpha chain: trpA.
- Acetyl phosphate <=> Acetyl-CoA. Acetyl-CoA + Orthophosphate <=> CoA + Acetyl phosphate (R00230, EC 2.3.1.8). Catalysed by phosphate acetyltransferase: AV641_18790.
- Acetate <=> Acetyl-CoA. ATP + Acetate + CoA <=> AMP + Diphosphate + Acetyl-CoA (R00235, EC 6.2.1.1). Catalysed by acetyl-CoA synthetase: AV641_09680, AV641_11735, AV641_17265.
- L-Gulonate <=> L-Gulono-1,4-lactone. L-Gulono-1,4-lactone + H2O <=> L-Gulonate (R02933, EC 3.1.1.17). Catalysed by gluconolactonase: AV641_10090.
- 5,10-Methylenetetrahydrofolate <=> 5-Methyltetrahydrofolate. 5-Methyltetrahydrofolate + NAD+ <=> 5,10-Methylenetetrahydrofolate + NADH + H+ (R07168, EC 1.5.1.54). Catalysed by methylenetetrahydrofolate reductase (NADH): AV641_01540.
- L-4-Hydroxyphenylglycine + L-Arginine + L-Serine <=> Nocardicin G. 5 ATP + 3 L-4-Hydroxyphenylglycine + L-Arginine + L-Serine + H2O <=> 5 AMP + 5 Diphosphate + Nocardicin G + L-4-Hydroxyphenylglycyl-L-arginine (R10880). Catalysed by MbtH protein: AV641_13950.
- Thiamin monophosphate <=> Thiamine. Thiamin monophosphate + H2O <=> Thiamine + Orthophosphate (R02135, EC 3.1.3.100). Catalysed by ribosome biogenesis GTPase / thiamine phosphate phosphatase: AV641_20800.
- UDP-N-acetyl-alpha-D-glucosamine <=> UDP-2-acetamido-4-dehydro-2,6-dideoxyglucose. UDP-N-acetyl-alpha-D-glucosamine <=> UDP-2-acetamido-4-dehydro-2,6-dideoxyglucose + H2O (R10266, EC 4.2.1.135). Catalysed by UDP-N-acetylglucosamine 4,6-dehydratase: AV641_08275.
- 2-trans,6-trans-Farnesal <=> Farnesoic acid. 2-trans,6-trans-Farnesal + NAD+ + H2O <=> Farnesoic acid + NADH + H+ (R08146, EC 1.2.1.3). Catalysed by aldehyde dehydrogenase (NAD+): AV641_11060.
- Uracil <=> 5,6-Dihydrouracil. 5,6-Dihydrouracil + NAD+ <=> Uracil + NADH + H+ (R00977, EC 1.3.1.1). Catalysed by dihydropyrimidine dehydrogenase (NAD+) subunit PreT: AV641_14155.
- 5,6-Dihydrouracil <=> 3-Ureidopropionate. 5,6-Dihydrouracil + H2O <=> 3-Ureidopropionate (R02269, EC 3.5.2.2). Catalysed by dihydropyrimidinase: AV641_14150.
- Thymine <=> (R)-5,6-Dihydrothymine. (R)-5,6-Dihydrothymine + NAD+ <=> Thymine + NADH + H+ (R11026, EC 1.3.1.1). Catalysed by dihydropyrimidine dehydrogenase (NAD+) subunit PreT: AV641_14155.
- (R)-5,6-Dihydrothymine <=> (R)-3-Ureidoisobutyrate. (R)-5,6-Dihydrothymine + H2O <=> (R)-3-Ureidoisobutyrate (R03055, EC 3.5.2.2). Catalysed by dihydropyrimidinase: AV641_14150.
- L-Threonine <=> 2-Oxobutanoate. L-Threonine <=> 2-Oxobutanoate + Ammonia (R00996, EC 4.3.1.19). Catalysed by threonine dehydratase: AV641_01155, AV641_13725.
- 7,8-Dihydroneopterin 3'-triphosphate <=> 6-Pyruvoyltetrahydropterin. 7,8-Dihydroneopterin 3'-triphosphate <=> 6-Pyruvoyltetrahydropterin + Triphosphate (R04286, EC 4.2.3.12). Catalysed by 6-pyruvoyltetrahydropterin/6-carboxytetrahydropterin synthase: AV641_15950.
- Ammonia <=> L-Glutamine. ATP + L-Glutamate + Ammonia <=> ADP + Orthophosphate + L-Glutamine (R00253, EC 6.3.1.2). Catalysed by glutamine synthetase: AV641_01020, AV641_01030, AV641_07380, AV641_16940, AV641_19805, glnA (AV641_21575).
- Propanoyl-CoA <=> Propenoyl-CoA. Electron-transferring flavoprotein + Propanoyl-CoA <=> Reduced electron-transferring flavoprotein + Propenoyl-CoA (R04432, EC 1.3.8.1). Catalysed by butyryl-CoA dehydrogenase: AV641_09695.
- 3-Oxopropanoate <=> Acetyl-CoA. 3-Oxopropanoate + CoA + NAD+ <=> Acetyl-CoA + CO2 + NADH + H+ (R00705, EC 1.2.1.18, 1.2.1.27). Catalysed by malonate-semialdehyde dehydrogenase (acetylating) / methylmalonate-semialdehyde dehydrogenase: AV641_09200, AV641_19975, AV641_20050.
- 3-Oxopropanoate <=> Acetyl-CoA. 3-Oxopropanoate + CoA + NADP+ <=> Acetyl-CoA + CO2 + NADPH + H+ (R00706, EC 1.2.1.18). Catalysed by malonate-semialdehyde dehydrogenase (acetylating) / methylmalonate-semialdehyde dehydrogenase: AV641_09200, AV641_19975, AV641_20050.
- Acetoacetate <=> (R)-3-Hydroxybutanoate. (R)-3-Hydroxybutanoate + NAD+ <=> Acetoacetate + NADH + H+ (R01361, EC 1.1.1.30). Catalysed by 3-hydroxybutyrate dehydrogenase: AV641_09715.
- 3-Aminopropanal <=> beta-Alanine. 3-Aminopropanal + NAD+ + H2O <=> beta-Alanine + NADH + H+ (R00904, EC 1.2.1.3). Catalysed by aldehyde dehydrogenase (NAD+): AV641_11060.
- 8-Amino-7-(carboxyamino)nonanoate <=> Dethiobiotin. 8-Amino-7-(carboxyamino)nonanoate + ATP <=> Dethiobiotin + ADP + Orthophosphate (R12934, EC 6.3.3.3). Catalysed by dethiobiotin synthetase: AV641_02030.
- CDP-4-dehydro-6-deoxy-D-glucose <=> CDP-4-dehydro-3,6-dideoxy-D-glucose. CDP-4-dehydro-3,6-dideoxy-D-glucose + NAD+ + H2O <=> CDP-4-dehydro-6-deoxy-D-glucose + NADH + H+ (R03391, EC 1.17.1.1). Catalysed by CDP-4-dehydro-6-deoxyglucose reductase, E3: AV641_22090.
- CDP-4-dehydro-6-deoxy-D-glucose <=> CDP-4-dehydro-3,6-dideoxy-D-glucose. CDP-4-dehydro-3,6-dideoxy-D-glucose + NADP+ + H2O <=> CDP-4-dehydro-6-deoxy-D-glucose + NADPH + H+ (R03392, EC 1.17.1.1). Catalysed by CDP-4-dehydro-6-deoxyglucose reductase, E3: AV641_22090.
- 1D-myo-Inositol 3-phosphate <=> myo-Inositol. 1D-myo-Inositol 3-phosphate + H2O <=> myo-Inositol + Orthophosphate (R01187, EC 3.1.3.25). Catalysed by myo-inositol-1(or 4)-monophosphatase: AV641_04560, AV641_16950.
- N4-Acetylaminobutanal <=> 4-Acetamidobutanoate. N4-Acetylaminobutanal + NAD+ + H2O <=> 4-Acetamidobutanoate + NADH + H+ (R05050, EC 1.2.1.3). Catalysed by aldehyde dehydrogenase (NAD+): AV641_11060.
- gamma-L-Glutamylputrescine <=> gamma-Glutamyl-gamma-aminobutyraldehyde. gamma-L-Glutamylputrescine + H2O + Oxygen <=> gamma-Glutamyl-gamma-aminobutyraldehyde + Ammonia + Hydrogen peroxide (R07415, EC 1.4.3.-). Catalysed by gamma-glutamylputrescine oxidase: AV641_00425, AV641_08795.
- (S)-Malate <=> Pyruvate + CO2. (S)-Malate + NADP+ <=> Pyruvate + CO2 + NADPH + H+ (R00216, EC 1.1.1.40). Catalysed by malate dehydrogenase (oxaloacetate-decarboxylating)(NADP+): AV641_21275.
- sn-Glycerol 3-phosphate <=> 1-Acyl-sn-glycerol 3-phosphate. sn-Glycerol 3-phosphate + Acyl-CoA <=> 1-Acyl-sn-glycerol 3-phosphate + CoA (R00851, EC 2.3.1.15). Catalysed by glycerol-3-phosphate O-acyltransferase: AV641_18015.
- 1-Acyl-sn-glycerol 3-phosphate <=> Phosphatidate. Phosphatidate + CoA <=> 1-Acyl-sn-glycerol 3-phosphate + Acyl-CoA (R02241, EC 2.3.1.51). Catalysed by 1-acyl-sn-glycerol-3-phosphate acyltransferase: AV641_00035, AV641_06785.
- dTDP-4-oxo-6-deoxy-D-glucose <=> dTDP-4-amino-4,6-dideoxy-D-glucose. dTDP-4-amino-4,6-dideoxy-D-glucose + 2-Oxoglutarate <=> dTDP-4-oxo-6-deoxy-D-glucose + L-Glutamate (R02773, EC 2.6.1.33). Catalysed by dTDP-4-amino-4,6-dideoxy-D-glucose transaminase: AV641_08190.
- (S)-1-Pyrroline-5-carboxylate <=> L-Proline. L-Proline + NAD+ <=> (S)-1-Pyrroline-5-carboxylate + NADH + H+ (R01248, EC 1.5.1.2). Catalysed by pyrroline-5-carboxylate reductase: AV641_01430, AV641_13325.
- N6-Hydroxy-L-lysine <=> N6-Acetyl-N6-hydroxy-L-lysine. Acetyl-CoA + N6-Hydroxy-L-lysine <=> CoA + N6-Acetyl-N6-hydroxy-L-lysine (R03168, EC 2.3.1.102). Catalysed by acetyl CoA:N6-hydroxylysine acetyl transferase: AV641_13940.
- Prephenate <=> 3-(4-Hydroxyphenyl)pyruvate. Prephenate + NAD+ <=> 3-(4-Hydroxyphenyl)pyruvate + CO2 + NADH + H+ (R01728, EC 1.3.1.12). Catalysed by cyclohexadieny/prephenate dehydrogenase / 3-phosphoshikimate 1-carboxyvinyltransferase: AV641_08160.
- L-Ornithine <=> D-Ornithine (R00672, EC 5.1.1.10). Catalysed by amino-acid racemase: AV641_12985.
- L-Arogenate <=> L-Phenylalanine. L-Arogenate <=> L-Phenylalanine + H2O + CO2 (R00691, EC 4.2.1.51, 4.2.1.91). Catalysed by cyclohexadienyl dehydratase: AV641_12280; chorismate mutase / prephenate dehydratase: AV641_08150.
- L-Ornithine <=> Putrescine. L-Ornithine <=> Putrescine + CO2 (R00670, EC 4.1.1.17). Catalysed by ornithine decarboxylase: AV641_03850.
- Thiosulfate <=> Tetrathionate. 2 Thiosulfate + 2 Ferricytochrome c <=> Tetrathionate + 2 Ferrocytochrome c (R00029, EC 1.8.2.2). Catalysed by thiosulfate dehydrogenase: AV641_10125, AV641_11750.
- Hexadecanoic acid <=> Palmitoyl-CoA. ATP + Hexadecanoic acid + CoA <=> AMP + Palmitoyl-CoA + Diphosphate (R01280, EC 6.2.1.3). Catalysed by long-chain-fatty-acid---CoA ligase: AV641_17395, AV641_17400.
- Ubiquinone + NADH + H+ => Ubiquinol + NAD+. Ubiquinone + NADH + H+ + 4 H+ <=> Ubiquinol + NAD+ + 4 H+ (R11945, EC 7.1.1.2). Catalysed by NADH-quinone oxidoreductase subunit A: AV641_07930; NADH-quinone oxidoreductase subunit B: AV641_07925; NADH-quinone oxidoreductase subunit E: AV641_07915; NADH-quinone oxidoreductase subunit H: AV641_07900; NADH-quinone oxidoreductase subunit I: AV641_07895; NADH-quinone oxidoreductase subunit J: AV641_07890; NADH-quinone oxidoreductase subunit K: AV641_07885; NADH-quinone oxidoreductase subunit M: AV641_07870; NADH-quinone oxidoreductase subunit N: AV641_07865; NADH-quinone oxidoreductase subunit C/D: AV641_07920.
- D-Ribose 5-phosphate <=> 5-Phospho-alpha-D-ribose 1-diphosphate. ATP + D-Ribose 5-phosphate <=> AMP + 5-Phospho-alpha-D-ribose 1-diphosphate (R01049, EC 2.7.6.1). Catalysed by ribose-phosphate pyrophosphokinase: AV641_19165.
- 2-Oxoadipate <=> Glutaryl-CoA. 2-Oxoadipate + CoA + NAD+ <=> Glutaryl-CoA + CO2 + NADH + H+ (R01933, EC 1.2.1.-). Catalysed by dihydrolipoyl dehydrogenase: AV641_07770, AV641_14780; 2-oxoglutarate dehydrogenase E2 component (dihydrolipoamide succinyltransferase): AV641_07765.
- 3-Dehydroshikimate <=> 3,4-Dihydroxybenzoate. 3-Dehydroshikimate <=> 3,4-Dihydroxybenzoate + H2O (R01627, EC 4.2.1.118). Catalysed by 3-dehydroshikimate dehydratase: AV641_03415.
- Malonyl-[acyl-carrier protein] + Hexadecanoyl-[acp] <=> 3-Oxostearoyl-[acp]. Hexadecanoyl-[acp] + Malonyl-[acyl-carrier protein] <=> 3-Oxostearoyl-[acp] + Acyl-carrier protein + CO2 (R07762, EC 2.3.1.179, 2.3.1.41). Catalysed by 3-oxoacyl-[acyl-carrier-protein] synthase I: AV641_15905, AV641_21180; 3-oxoacyl-[acyl-carrier-protein] synthase II: AV641_06610, AV641_14465, AV641_21195.
- 3-Oxostearoyl-[acp] <=> (3R)-3-Hydroxyoctadecanoyl-[acyl-carrier protein]. 3-Oxostearoyl-[acp] + NADPH + H+ <=> (3R)-3-Hydroxyoctadecanoyl-[acyl-carrier protein] + NADP+ (R07763, EC 1.1.1.100). Catalysed by 3-oxoacyl-[acyl-carrier protein] reductase: AV641_00140, fabG, AV641_09560, AV641_10670, AV641_15165.
- (3R)-3-Hydroxyoctadecanoyl-[acyl-carrier protein] <=> (2E)-Octadecenoyl-[acp]. (3R)-3-Hydroxyoctadecanoyl-[acyl-carrier protein] <=> (2E)-Octadecenoyl-[acp] + H2O (R07764, EC 2.3.1.-, 4.2.1.-). Catalysed by 3-hydroxyacyl-[acyl-carrier-protein] dehydratase: AV641_17885.
- (2E)-Octadecenoyl-[acp] <=> Octadecanoyl-[acyl-carrier protein]. (2E)-Octadecenoyl-[acp] + NADH + H+ <=> Octadecanoyl-[acyl-carrier protein] + NAD+ (R07765, EC 1.3.1.9). Catalysed by enoyl-[acyl-carrier protein] reductase I: AV641_16325.
- Retinol <=> Retinal. Retinol + NAD+ <=> Retinal + NADH + H+ (R02124, EC 1.1.1.1). Catalysed by S-(hydroxymethyl)glutathione dehydrogenase / alcohol dehydrogenase: AV641_17825.
- CoA <=> Acyl-carrier protein. CoA + Apo-[acyl-carrier protein] <=> Adenosine 3',5'-bisphosphate + Acyl-carrier protein (R01625, EC 2.7.8.7). Catalysed by enterobactin synthetase component D / holo-[acyl-carrier protein] synthase: AV641_05955.
- Acyl-carrier protein <=> Pantetheine 4'-phosphate. Acyl-carrier protein + H2O <=> Pantetheine 4'-phosphate + Apo-[acyl-carrier protein] (R01623, EC 3.1.4.14). Catalysed by acyl carrier protein phosphodiesterase: AV641_17770.
- Pantetheine 4'-phosphate <=> Dephospho-CoA. Dephospho-CoA + H2O <=> Pantetheine 4'-phosphate + AMP (R03036, EC 3.6.1.9). Catalysed by nucleoside triphosphate diphosphatase: AV641_06060.
- Acetoacetyl-CoA <=> Acetoacetate. Succinyl-CoA + Acetoacetate <=> Succinate + Acetoacetyl-CoA (R00410, EC 2.8.3.5). Catalysed by 3-oxoacid CoA-transferase subunit A: AV641_05395, AV641_11680; 3-oxoacid CoA-transferase subunit B: AV641_05400, AV641_11675.
- Acetoacetyl-CoA <=> (S)-3-Hydroxybutanoyl-CoA. (S)-3-Hydroxybutanoyl-CoA + NADP+ <=> Acetoacetyl-CoA + NADPH + H+ (R01976, EC 1.1.1.157). Catalysed by 3-hydroxybutyryl-CoA dehydrogenase: AV641_13035.
- (S)-3-Hydroxybutanoyl-CoA <=> (R)-3-Hydroxybutanoyl-CoA (R03276, EC 5.1.2.3). Catalysed by 3-hydroxyacyl-CoA dehydrogenase / enoyl-CoA hydratase / 3-hydroxybutyryl-CoA epimerase / enoyl-CoA isomerase: fadB.
- 3-Oxopropanoate <=> beta-Alanine. L-Alanine + 3-Oxopropanoate <=> Pyruvate + beta-Alanine (R00907, EC 2.6.1.18). Catalysed by beta-alanine--pyruvate transaminase: AV641_04365, AV641_11055, AV641_20055.
- 3-Oxopropanoate <=> beta-Alanine. beta-Alanine + 2-Oxoglutarate <=> 3-Oxopropanoate + L-Glutamate (R00908, EC 2.6.1.19). Catalysed by 4-aminobutyrate aminotransferase / (S)-3-amino-2-methylpropionate transaminase / 5-aminovalerate transaminase: AV641_04955.
- Propanoyl-CoA <=> Propanoyl phosphate. Propanoyl-CoA + Orthophosphate <=> Propanoyl phosphate + CoA (R00921, EC 2.3.1.8). Catalysed by phosphate acetyltransferase: AV641_18790.
- Propanoyl-CoA <=> 2-Methylacetoacetyl-CoA. Propanoyl-CoA + Acetyl-CoA <=> CoA + 2-Methylacetoacetyl-CoA (R00927, EC 2.3.1.16). Catalysed by acetyl-CoA acyltransferase: fadA.
- Propanoyl-CoA <=> Enzyme N6-(S-propyldihydrolipoyl)lysine. Propanoyl-CoA + Enzyme N6-(dihydrolipoyl)lysine <=> CoA + Enzyme N6-(S-propyldihydrolipoyl)lysine (R10998, EC 2.3.1.168). Catalysed by 2-oxoisovalerate dehydrogenase E2 component (dihydrolipoyl transacylase): AV641_14775.
- 2,5-Dichloro-4-oxohex-2-enedioate <=> 2,5-Dichloro-carboxymethylenebut-2-en-4-olide. 2,5-Dichloro-carboxymethylenebut-2-en-4-olide + H2O <=> 2,5-Dichloro-4-oxohex-2-enedioate (R06835, EC 3.1.1.45). Catalysed by carboxymethylenebutenolidase: AV641_13770.
- Fumarate <=> L-Aspartate. L-Aspartate <=> Fumarate + Ammonia (R00490, EC 4.3.1.1). Catalysed by aspartate ammonia-lyase: aspA (AV641_22495).
- L-Glutamate <=> L-Glutamine. L-Glutamine + H2O <=> L-Glutamate + Ammonia (R00256, EC 3.5.1.2, 3.5.1.38, 6.3.5.5). Catalysed by glutaminase: AV641_14445; carbamoyl-phosphate synthase large subunit: carB; carbamoyl-phosphate synthase small subunit: AV641_19610; glutamin-(asparagin-)ase: AV641_14720.
- 2-Oxoglutaramate <=> 2-Oxoglutarate. 2-Oxoglutaramate + H2O <=> 2-Oxoglutarate + Ammonia (R00269, EC 3.5.1.3). Catalysed by omega-amidase: AV641_04665.
- L-Glutamate <=> D-Glutamate (R00260, EC 5.1.1.3). Catalysed by glutamate racemase: AV641_19120.
- 2-Oxoglutarate <=> L-Glutamate. 2 L-Glutamate + NADP+ <=> L-Glutamine + 2-Oxoglutarate + NADPH + H+ (R00114, EC 1.4.1.13). Catalysed by glutamate synthase (NADPH) large chain: gltB; glutamate synthase (NADPH) small chain: AV641_21220.
- L-Glutamate <=> (S)-1-Pyrroline-5-carboxylate. (S)-1-Pyrroline-5-carboxylate + NAD+ + 2 H2O <=> L-Glutamate + NADH + H+ (R00707, EC 1.2.1.88). Catalysed by RHH-type transcriptional regulator, proline utilization regulon repressor / proline dehydrogenase / delta 1-pyrroline-5-carboxylate dehydrogenase: putA.
- 2-Oxoglutarate <=> L-Glutamate. L-Glutamate + NAD+ + H2O <=> 2-Oxoglutarate + Ammonia + NADH + H+ (R00243, EC 1.4.1.2). Catalysed by glutamate dehydrogenase: AV641_10285.
- Glyoxylate <=> 2-Hydroxy-3-oxopropanoate. 2 Glyoxylate <=> 2-Hydroxy-3-oxopropanoate + CO2 (R00013, EC 4.1.1.47). Catalysed by tartronate-semialdehyde synthase: AV641_15125.
- Glyoxylate <=> Glycolate. Glycolate + NADP+ <=> Glyoxylate + NADPH + H+ (R00465, EC 1.1.1.79). Catalysed by glyoxylate/hydroxypyruvate/2-ketogluconate reductase: AV641_18620.
- (4R)-4-Hydroxy-2-oxoglutarate <=> L-erythro-4-Hydroxyglutamate. L-erythro-4-Hydroxyglutamate + 2-Oxoglutarate <=> (4R)-4-Hydroxy-2-oxoglutarate + L-Glutamate (R05052, EC 2.6.1.1). Catalysed by aspartate aminotransferase: AV641_11215; aspartate aminotransferase: AV641_15490.
- L-erythro-4-Hydroxyglutamate <=> L-1-Pyrroline-3-hydroxy-5-carboxylate. L-1-Pyrroline-3-hydroxy-5-carboxylate + NAD+ + 2 H2O <=> L-erythro-4-Hydroxyglutamate + NADH + H+ (R04444, EC 1.2.1.88). Catalysed by RHH-type transcriptional regulator, proline utilization regulon repressor / proline dehydrogenase / delta 1-pyrroline-5-carboxylate dehydrogenase: putA.
- L-erythro-4-Hydroxyglutamate <=> L-1-Pyrroline-3-hydroxy-5-carboxylate. L-1-Pyrroline-3-hydroxy-5-carboxylate + NADP+ + 2 H2O <=> L-erythro-4-Hydroxyglutamate + NADPH + H+ (R04445, EC 1.2.1.88). Catalysed by RHH-type transcriptional regulator, proline utilization regulon repressor / proline dehydrogenase / delta 1-pyrroline-5-carboxylate dehydrogenase: putA.
- L-erythro-4-Hydroxyglutamate <=> L-4-Hydroxyglutamate semialdehyde. L-erythro-4-Hydroxyglutamate + NADH + H+ <=> L-4-Hydroxyglutamate semialdehyde + NAD+ + H2O (R05051, EC 1.2.1.88). Catalysed by RHH-type transcriptional regulator, proline utilization regulon repressor / proline dehydrogenase / delta 1-pyrroline-5-carboxylate dehydrogenase: putA.
- Glyoxylate <=> Glycolate. Glycolate + Acceptor <=> Glyoxylate + Reduced acceptor (R00476, EC 1.1.99.14). Catalysed by glycolate dehydrogenase FAD-linked subunit: AV641_09835.
- Pyridoxine <=> Pyridoxine phosphate. ATP + Pyridoxine <=> ADP + Pyridoxine phosphate (R01909, EC 2.7.1.35). Catalysed by pyridoxine kinase: AV641_22590.
- Hydroxypyruvate <=> 2-Hydroxy-3-oxopropanoate (R01394, EC 5.3.1.22). Catalysed by hydroxypyruvate isomerase: AV641_13795, AV641_15130.
- Glycine <=> L-Threonine. L-Threonine <=> Glycine + Acetaldehyde (R00751, EC 4.1.2.48). Catalysed by threonine aldolase: AV641_01870, AV641_17190.
- Glycine <=> Hydrogen cyanide. Glycine + 2 Acceptor <=> Hydrogen cyanide + CO2 + 2 Reduced acceptor (R05704, EC 1.4.99.5). Catalysed by hydrogen cyanide synthase HcnA: AV641_13595; hydrogen cyanide synthase HcnB: AV641_13590; hydrogen cyanide synthase HcnC: AV641_13585.
- Ammonia <=> Carbamoyl phosphate. ATP + Ammonia + HCO3- <=> ADP + Carbamoyl phosphate + H2O (R00150, EC 2.7.2.2). Catalysed by carbamate kinase: AV641_17555.
- L-Aspartate <=> D-Aspartate (R00491, EC 5.1.1.13). Catalysed by aspartate racemase: AV641_11910.
- Oxaloacetate <=> Pyruvate. Oxaloacetate <=> Pyruvate + CO2 (R00217, EC 4.1.1.112). Catalysed by oxaloacetate decarboxylase: AV641_11725.
- Pyruvate <=> (S)-Lactate. (S)-Lactate + 2 Ferricytochrome c <=> Pyruvate + 2 Ferrocytochrome c + 2 H+ (R00196, EC 1.1.2.3). Catalysed by L-lactate dehydrogenase (cytochrome): lldD (AV641_04805).
- Acetate <=> Acetyl adenylate. ATP + Acetate <=> Diphosphate + Acetyl adenylate (R00316, EC 6.2.1.1). Catalysed by acetyl-CoA synthetase: AV641_09680, AV641_11735, AV641_17265.
- Acetyl adenylate <=> Acetyl-CoA. Acetyl adenylate + CoA <=> AMP + Acetyl-CoA (R00236, EC 6.2.1.1). Catalysed by acetyl-CoA synthetase: AV641_09680, AV641_11735, AV641_17265.
- Acetaldehyde <=> Acetate. Acetaldehyde + NAD+ + H2O <=> Acetate + NADH + H+ (R00710, EC 1.2.1.3). Catalysed by aldehyde dehydrogenase (NAD+): AV641_11060.
- Acetaldehyde <=> Acetate. Acetaldehyde + NADP+ + H2O <=> Acetate + NADPH + H+ (R00711, EC 1.2.1.-). Catalysed by aldehyde dehydrogenase: AV641_02875.
- Acetaldehyde <=> Phosphonoacetaldehyde. Phosphonoacetaldehyde + H2O <=> Acetaldehyde + Orthophosphate (R00747, EC 3.11.1.1). Catalysed by phosphonoacetaldehyde hydrolase: AV641_16250.
- D-Ribose 1,5-bisphosphate <=> 5-Phospho-alpha-D-ribose 1-diphosphate. D-Ribose 1,5-bisphosphate + ATP <=> 5-Phospho-alpha-D-ribose 1-diphosphate + ADP (R06836, EC 2.7.4.23). Catalysed by ribose 1,5-bisphosphokinase: AV641_17145.
- Pyruvate <=> (R)-Lactate. (R)-Lactate + 2 Ferricytochrome c <=> Pyruvate + 2 Ferrocytochrome c + 2 H+ (R00197, EC 1.1.2.4). Catalysed by D-lactate dehydrogenase (cytochrome): AV641_19200.
